Metabolic pathways - Gymnodraco acuticeps (part 4 of 13)
KEGG pathway gacu01100
Organism: Gymnodraco acuticeps (Eukaryotes > Animals > Fishes > other Teleostei)
Projected from a reference pathway through KEGG orthologs, so not all of it need apply to this organism.

Sphingosine biosynthesis (module M00099, complete in this genome):
Step 4: Dihydroceramide <=> N-Acylsphingosine. Dihydroceramide + 2 Ferrocytochrome b5 + Oxygen + 2 H+ <=> N-Acylsphingosine + 2 Ferricytochrome b5 + 2 H2O (R06519, EC 1.14.19.17). Catalysed by sphingolipid 4-desaturase/C4-monooxygenase: degs2 (117549943), degs1 (117551785).
Step 5: N-Acylsphingosine <=> Sphingosine. N-Acylsphingosine + H2O <=> Fatty acid + Sphingosine (R01494, EC 3.5.1.23). Catalysed by alkaline ceramidase: acer2 (117537890), acer1 (117542206); acid ceramidase: asah1b (117556253); neutral ceramidase: asah2 (117546948).

N-glycan precursor trimming (module M00073, complete in this genome):
Step 1: (Glc)3 (GlcNAc)2 (Man)9 (Asn)1 <=> (Glc)2 (GlcNAc)2 (Man)9 (Asn)1. H2O + G00009 <=> beta-D-Glucose + G00171 (R05979, EC 3.2.1.106). Catalysed by mannosyl-oligosaccharide glucosidase: mogs (117556242).
Step 2: (Glc)2 (GlcNAc)2 (Man)9 (Asn)1 <=> (Glc)1 (GlcNAc)2 (Man)9 (Asn)1. H2O + G00171 <=> D-Glucose + G00010 (R05980, EC 3.2.1.207). Catalysed by mannosyl-oligosaccharide alpha-1,3-glucosidase: ganab (117543525).
Step 3: (Glc)1 (GlcNAc)2 (Man)9 (Asn)1 <=> (GlcNAc)2 (Man)9 (Asn)1. H2O + G00010 <=> D-Glucose + G00011 (R05981, EC 3.2.1.207). Catalysed by mannosyl-oligosaccharide alpha-1,3-glucosidase: ganab.
Step 4: (GlcNAc)2 (Man)9 (Asn)1 <=> (GlcNAc)2 (Man)8 (Asn)1. H2O + G00011 <=> D-Mannose + G10694 (R06722, EC 3.2.1.209). Catalysed by endoplasmic reticulum Man9GlcNAc2 1,2-alpha-mannosidase: man1b1b (117541201), 117562350.
Step 5: (GlcNAc)2 (Man)8 (Asn)1 <=> (GlcNAc)2 (Man)5 (Asn)1. G10694 + 3 H2O <=> G00012 + 3 D-Mannose (R12479, EC 3.2.1.113). Catalysed by mannosyl-oligosaccharide alpha-1,2-mannosidase: man1a2 (117533976), man1a1 (117535114), 117557108.

Keratan sulfate degradation (module M00079, complete in this genome):
Step 1: Keratan sulfate <=> (Gal)2 (GlcNAc)2 (S)3. Reaction R07805. No gene is listed for this step.
Step 2: (Gal)2 (GlcNAc)2 (S)3 <=> (Gal)2 (GlcNAc)2 (S)2. G01945 + H2O <=> G01977 + Sulfate (R07806, EC 3.1.6.4). Catalysed by N-acetylgalactosamine-6-sulfatase: galns (117547444).
Step 3: (Gal)2 (GlcNAc)2 (S)2 <=> (Gal)1 (GlcNAc)2 (S)2. G01977 + H2O <=> G13073 + D-Galactose (R07807, EC 3.2.1.23). Catalysed by beta-galactosidase: glb1 (117537764).
Step 4: (Gal)1 (GlcNAc)2 (S)2 <=> (Gal)1 (GlcNAc)2 (S)1. G13073 + H2O <=> G13074 + Sulfate (R07808, EC 3.1.6.14). Catalysed by N-acetylglucosamine-6-sulfatase: gnsb, gnsa.
Step 5: (Gal)1 (GlcNAc)2 (S)1 <=> (Gal)1 (GlcNAc)1 (S)1. G13074 + H2O <=> G01391 + N-Acetyl-D-glucosamine (R07809, EC 3.2.1.52). Catalysed by hexosaminidase: hexa (117538838), hexb (117561480).
* Alternative to steps 4-5: (Gal)1 (GlcNAc)2 (S)2 <=> (Gal)1 (GlcNAc)1 (S)1. G13073 + H2O <=> G01391 + N-Acetyl-D-glucosamine 6-sulfate (R07810, EC 3.2.1.52). Catalysed by hexosaminidase: hexa, hexb.

Molybdenum cofactor biosynthesis, GTP => molybdenum cofactor (module M00880, complete in this genome):
Step 1: GTP <=> (8S)-3',8-Cyclo-7,8-dihydroguanosine 5'-triphosphate. GTP + S-Adenosyl-L-methionine + Reduced acceptor <=> (8S)-3',8-Cyclo-7,8-dihydroguanosine 5'-triphosphate + 5'-Deoxyadenosine + L-Methionine + Acceptor (R09394, EC 4.1.99.22). Catalysed by GTP 3',8-cyclase / cyclic pyranopterin monophosphate synthase: mocs1 (117550128).
Step 2: (8S)-3',8-Cyclo-7,8-dihydroguanosine 5'-triphosphate <=> Precursor Z. (8S)-3',8-Cyclo-7,8-dihydroguanosine 5'-triphosphate + H2O <=> Precursor Z + Diphosphate (R11372, EC 4.6.1.17). Catalysed by GTP 3',8-cyclase / cyclic pyranopterin monophosphate synthase: mocs1.
Step 3: Precursor Z <=> Molybdopterin. Precursor Z + 2 Thiocarboxy-[sulfur-carrier protein] <=> Molybdopterin + 2 Sulfur-carrier protein (R09395, EC 2.8.1.12). Catalysed by molybdopterin synthase catalytic subunit: 117535336.
Step 4: Molybdopterin <=> Adenylated molybdopterin. ATP + Molybdopterin <=> Diphosphate + Adenylated molybdopterin (R09726, EC 2.7.7.75). Catalysed by gephyrin: gphna (117558507), gphnb (117562346).
Step 5: Adenylated molybdopterin <=> Molybdoenzyme molybdenum cofactor. Adenylated molybdopterin + Molybdate <=> Molybdoenzyme molybdenum cofactor + AMP + H2O (R09735, EC 2.10.1.1). Catalysed by gephyrin: gphna, gphnb.

C21-Steroid hormone biosynthesis, progesterone => cortisol/cortisone (module M00109, complete in this genome):
Step 1: Progesterone <=> 17alpha-Hydroxyprogesterone. Progesterone + [Reduced NADPH---hemoprotein reductase] + Oxygen <=> 17alpha-Hydroxyprogesterone + [Oxidized NADPH---hemoprotein reductase] + H2O (R02211, EC 1.14.14.19). Catalysed by steroid 17alpha-monooxygenase / 17alpha-hydroxyprogesterone deacetylase: cyp17a1, 117561641.
Step 2: 17alpha-Hydroxyprogesterone <=> 11-Deoxycortisol. 17alpha-Hydroxyprogesterone + [Reduced NADPH---hemoprotein reductase] + Oxygen <=> 11-Deoxycortisol + [Oxidized NADPH---hemoprotein reductase] + H2O (R03326, EC 1.14.14.16). Catalysed by steroid 21-monooxygenase: cyp21a2 (117554060).
Step 3: 11-Deoxycortisol <=> Cortisol. 11-Deoxycortisol + 2 Reduced ferredoxin + Oxygen + 2 H+ <=> Cortisol + 2 Oxidized ferredoxin + H2O (R02843, EC 1.14.15.4). Catalysed by steroid 11beta-monooxygenase: 117541005.
Step 4: Cortisol <=> Cortisone. Cortisol + NADP+ <=> Cortisone + NADPH + H+ (R02836, EC 1.1.1.146). Catalysed by corticosteroid 11-beta-dehydrogenase isozyme 1: hsd11b1la (117546120).

Thyroid hormone biosynthesis, tyrosine => triiodothyronine/thyroxine (module M00043, complete in this genome):
Step 1: L-Tyrosine <=> 3-Iodo-L-tyrosine. Hydroiodic acid + 3-Iodo-L-tyrosine <=> Iodine + L-Tyrosine (R03539, EC 1.11.1.8). Catalysed by thyroid peroxidase: epx (117538992), 117542389.
Step 2: 3-Iodo-L-tyrosine <=> 3,5-Diiodo-L-tyrosine. Hydroiodic acid + 3,5-Diiodo-L-tyrosine <=> 3-Iodo-L-tyrosine + Iodine (R03973, EC 1.11.1.8). Catalysed by thyroid peroxidase: epx, 117542389.
Step 3: 3,5-Diiodo-L-tyrosine <=> Triiodothyronine. 3-Iodo-L-tyrosine + 3,5-Diiodo-L-tyrosine + Hydrogen peroxide <=> Triiodothyronine + Dehydroalanine + 2 H2O (R03953, EC 1.11.1.8). Catalysed by thyroid peroxidase: epx, 117542389.
Step 4: From the product of step 2: 3,5-Diiodo-L-tyrosine <=> Thyroxine. 2 3,5-Diiodo-L-tyrosine + Hydrogen peroxide <=> Thyroxine + Dehydroalanine + 2 H2O (R03208, EC 1.11.1.8). Catalysed by thyroid peroxidase: epx, 117542389.

Methionine degradation (module M00035, complete in this genome):
Step 1: L-Methionine <=> S-Adenosyl-L-methionine. Reaction R00177 (mat1a, 117547048, mat2aa, 117560190, mat2ab, mat2al), as in step 1 of module M00034.
Step 2: S-Adenosyl-L-methionine <=> S-Adenosyl-L-homocysteine. S-Adenosyl-L-methionine + DNA cytosine <=> S-Adenosyl-L-homocysteine + 5-Methylcytosine in DNA (R04858, EC 2.1.1.37). Catalysed by DNA (cytosine-5)-methyltransferase 1: dnmt1 (117548847); DNA (cytosine-5)-methyltransferase 3: 117558860, 117560193.
Step 3: S-Adenosyl-L-homocysteine <=> L-Homocysteine. S-Adenosyl-L-homocysteine + H2O <=> Adenosine + L-Homocysteine (R00192, EC 3.13.2.1). Catalysed by adenosylhomocysteinase: ahcyl1 (117541935), 117545801, 117551111, ahcy (117556360), ahcyl2b (117558224).
Step 4: L-Serine + L-Homocysteine <=> L-Cystathionine. L-Serine + L-Homocysteine <=> L-Cystathionine + H2O (R01290, EC 4.2.1.22). Catalysed by cystathionine beta-synthase: cbsa (117546673), cbsb (117556851).

Adenine ribonucleotide biosynthesis, IMP => ADP,ATP (module M00049, complete in this genome):
Step 1: IMP <=> N6-(1,2-Dicarboxyethyl)-AMP. GTP + IMP + L-Aspartate <=> GDP + Orthophosphate + N6-(1,2-Dicarboxyethyl)-AMP (R01135, EC 6.3.4.4). Catalysed by adenylosuccinate synthase: adss1 (117550198), adss2l (117552884), adss2 (117560820).
Step 2: N6-(1,2-Dicarboxyethyl)-AMP <=> AMP. N6-(1,2-Dicarboxyethyl)-AMP <=> Fumarate + AMP (R01083, EC 4.3.2.2). Catalysed by adenylosuccinate lyase: adsl.
Step 3: AMP => ADP. ATP + AMP <=> 2 ADP (R00127, EC 2.7.4.3). Catalysed by adenylate kinase: ak2 (117536647), ak1 (117539158), ak5 (117540844), ak4 (117542646), 117542829, 117555678, 117558539, 117563084; adenylate kinase: ak6 (117534974); adenylate/nucleoside-diphosphate kinase: ak9. Alternatively: Nucleoside triphosphate + AMP <=> NDP + ADP (R00333, EC 2.7.4.10). Catalysed by nucleoside-triphosphate--adenylate kinase: ak3 (117534114).
Step 4: ADP <=> ATP. ATP + NDP <=> ADP + Nucleoside triphosphate (R00331, EC 2.7.4.6). Catalysed by nucleoside-diphosphate kinase: nme6, 117540287, nme3, nme4, 117549106, nme7; adenylate/nucleoside-diphosphate kinase: ak9.

Inositol phosphate metabolism, PI=> PIP2 => Ins(1,4,5)P3 => Ins(1,3,4,5)P4 (module M00130, complete in this genome):
Step 1: 1-Phosphatidyl-D-myo-inositol <=> 1-Phosphatidyl-1D-myo-inositol 4-phosphate. ATP + 1-Phosphatidyl-D-myo-inositol <=> ADP + 1-Phosphatidyl-1D-myo-inositol 4-phosphate (R03361, EC 2.7.1.67). Catalysed by phosphatidylinositol 4-kinase A: pi4kaa (117551299), pi4kab (117560374); phosphatidylinositol 4-kinase type 2: pi4k2b (117537278), pi4k2a (117561679); phosphatidylinositol 4-kinase B: pi4kb (117557046).
Step 2: 1-Phosphatidyl-1D-myo-inositol 4-phosphate <=> 1-Phosphatidyl-D-myo-inositol 4,5-bisphosphate. ATP + 1-Phosphatidyl-1D-myo-inositol 4-phosphate <=> ADP + 1-Phosphatidyl-D-myo-inositol 4,5-bisphosphate (R03469, EC 2.7.1.68). Catalysed by 1-phosphatidylinositol-4-phosphate 5-kinase: 117532616, 117536702, 117542579, 117553312, 117553935, pip5k1ca (117555130); phosphatidylinositol-4-phosphate 5-kinase-like protein 1: 117541221, pip5kl1 (117547304).
Step 3: 1-Phosphatidyl-D-myo-inositol 4,5-bisphosphate <=> D-myo-Inositol 1,4,5-trisphosphate. 1-Phosphatidyl-D-myo-inositol 4,5-bisphosphate + H2O <=> D-myo-Inositol 1,4,5-trisphosphate + 1,2-Diacyl-sn-glycerol (R03435, EC 3.1.4.11). Catalysed by phosphatidylinositol phospholipase C, gamma-1: plcg1 (117540673), 117560594; phosphatidylinositol phospholipase C, delta: plcd1a (117535850), plcd3b (117545182), 117546606, plcd3a (117548366), 117549478, 117556585; phosphatidylinositol phospholipase C, beta: 117545410, plcb2 (117549938), plcb3 (117550444), plcb1l (117554181), 117554205; phosphatidylinositol phospholipase C, gamma-2: plcg2 (117553219); phosphatidylinositol phospholipase C, epsilon: plce1 (117544931); phosphatidylinositol phospholipase C, zeta: 117538959; phosphatidylinositol phospholipase C, eta: plch1 (117532481), plch2a (117536002), plch2b (117548162).
Step 4: D-myo-Inositol 1,4,5-trisphosphate <=> 1D-myo-Inositol 1,3,4,5-tetrakisphosphate. ATP + D-myo-Inositol 1,4,5-trisphosphate <=> ADP + 1D-myo-Inositol 1,3,4,5-tetrakisphosphate (R03433, EC 2.7.1.127). Catalysed by 1D-myo-inositol-triphosphate 3-kinase: itpkb (117538551), si:ch73-22a13.3 (117543539), itpka (117549998), itpkcb (117554849).

Inositol phosphate metabolism, Ins(1,3,4,5)P4 => Ins(1,3,4)P3 => myo-inositol (module M00131, complete in this genome):
Step 1: 1D-myo-Inositol 1,3,4,5-tetrakisphosphate <=> 1D-myo-Inositol 1,3,4-trisphosphate. 1D-myo-Inositol 1,3,4,5-tetrakisphosphate + H2O <=> 1D-myo-Inositol 1,3,4-trisphosphate + Orthophosphate (R03430, EC 3.1.3.56). Catalysed by inositol polyphosphate 5-phosphatase INPP5A: inpp5a (117550918), inpp5l (117561002); inositol polyphosphate 5-phosphatase INPP5J/K: 117535264, inpp5kb (117536688), inpp5ja (117558113), inpp5jb (117561055).
Step 2: 1D-myo-Inositol 1,3,4-trisphosphate <=> D-myo-Inositol 3,4-bisphosphate. 1D-myo-Inositol 1,3,4-trisphosphate + H2O <=> D-myo-Inositol 3,4-bisphosphate + Orthophosphate (R03427, EC 3.1.3.57). Catalysed by inositol polyphosphate 1-phosphatase: inpp1 (117534191).
Step 3: D-myo-Inositol 3,4-bisphosphate <=> 1D-myo-Inositol 3-phosphate. D-myo-Inositol 3,4-bisphosphate + H2O <=> 1D-myo-Inositol 3-phosphate + Orthophosphate (R04372, EC 3.1.3.66). Catalysed by inositol polyphosphate-4-phosphatase: 117539291, 117540539, inpp4aa (117544562), inpp4b (117556101).
Step 4: 1D-myo-Inositol 3-phosphate <=> myo-Inositol. 1D-myo-Inositol 3-phosphate + H2O <=> myo-Inositol + Orthophosphate (R01187, EC 3.1.3.25). Catalysed by myo-inositol-1(or 4)-monophosphatase: 117544647, 117544804, 117556780, 117556781.

Melatonin biosynthesis, animals, tryptophan => serotonin => melatonin (module M00037, complete in this genome):
Step 1: L-Tryptophan <=> 5-Hydroxy-L-tryptophan. Tetrahydrobiopterin + L-Tryptophan + Oxygen <=> 5-Hydroxy-L-tryptophan + Dihydrobiopterin + H2O (R01814, EC 1.14.16.4). Catalysed by tryptophan 5-monooxygenase: 117534623, tph1a (117538804), tph2 (117558984).
Step 2: 5-Hydroxy-L-tryptophan <=> Serotonin. 5-Hydroxy-L-tryptophan <=> Serotonin + CO2 (R02701, EC 4.1.1.28). Catalysed by aromatic-L-amino-acid/L-tryptophan decarboxylase: ddc.
Step 3: Serotonin <=> N-Acetylserotonin. Acetyl-CoA + Serotonin <=> CoA + N-Acetylserotonin (R02911, EC 2.3.1.87). Catalysed by arylalkylamine N-acetyltransferase: aanat1 (117537866), aanat2 (117548728).
Step 4: N-Acetylserotonin <=> Melatonin. S-Adenosyl-L-methionine + N-Acetylserotonin <=> S-Adenosyl-L-homocysteine + Melatonin (R03130, EC 2.1.1.4). Catalysed by acetylserotonin O-methyltransferase: asmt2 (117558940), asmt (117560131).

Histidine degradation, histidine => N-formiminoglutamate => glutamate (module M00045, complete in this genome):
Step 1: L-Histidine <=> Urocanate. L-Histidine <=> Urocanate + Ammonia (R01168, EC 4.3.1.3). Catalysed by histidine ammonia-lyase: hal (117547879).
Step 2: Urocanate <=> 4-Imidazolone-5-propanoate. 4-Imidazolone-5-propanoate <=> Urocanate + H2O (R02914, EC 4.2.1.49). Catalysed by urocanate hydratase: uroc1 (117551144).
Step 3: 4-Imidazolone-5-propanoate <=> N-Formimino-L-glutamate. 4-Imidazolone-5-propanoate + H2O <=> N-Formimino-L-glutamate (R02288, EC 3.5.2.7). Catalysed by imidazolonepropionase: amdhd1 (117552504).
Step 4: N-Formimino-L-glutamate <=> N-Formyl-L-glutamate. Reaction R02286. No gene is listed for this step.
Step 5: N-Formyl-L-glutamate <=> L-Glutamate. Reaction R00525. No gene is listed for this step.
* Alternative to steps 4-5: N-Formimino-L-glutamate <=> L-Glutamate. 5-Formiminotetrahydrofolate + L-Glutamate <=> Tetrahydrofolate + N-Formimino-L-glutamate (R02287, EC 2.1.2.5). Catalysed by glutamate formiminotransferase / formiminotetrahydrofolate cyclodeaminase: ftcd (117557306).

Glycine cleavage system (module M00621, complete in this genome):
Step 1: Glycine + Lipoylprotein <=> [Protein]-S8-aminomethyldihydrolipoyllysine + CO2 (R03425, EC 1.4.4.2). Catalysed by glycine cleavage system P protein (glycine dehydrogenase): gldc (117552085).
Step 2: [Protein]-S8-aminomethyldihydrolipoyllysine + Tetrahydrofolate <=> Dihydrolipoylprotein + 5,10-Methylenetetrahydrofolate + Ammonia (R04125, EC 2.1.2.10). Catalysed by glycine cleavage system T protein (aminomethyltransferase): amt (117541708).
Step 3: Dihydrolipoylprotein <=> Lipoylprotein. Dihydrolipoylprotein + NAD+ <=> Lipoylprotein + NADH + H+ (R03815, EC 1.8.1.4). Catalysed by dihydrolipoyl dehydrogenase: dldh.
Step 4: From the substrate of step 2: Glycine + Tetrahydrofolate <=> Ammonia + 5,10-Methylenetetrahydrofolate. Glycine + Tetrahydrofolate + NAD+ <=> 5,10-Methylenetetrahydrofolate + Ammonia + CO2 + NADH + H+ (R01221, EC 1.4.1.27). Catalysed by glycine cleavage system P protein (glycine dehydrogenase): gldc; dihydrolipoyl dehydrogenase: dldh; glycine cleavage system T protein (aminomethyltransferase): amt; glycine cleavage system H protein: gcshb (117533276), 117557706.

Galactose degradation, Leloir pathway, galactose => alpha-D-glucose-1P (module M00632, complete in this genome):
Step 1: D-Galactose <=> alpha-D-Galactose (R10619, EC 5.1.3.3). Catalysed by aldose 1-epimerase: galm (117561986).
Step 2: alpha-D-Galactose <=> alpha-D-Galactose 1-phosphate. ATP + alpha-D-Galactose <=> ADP + alpha-D-Galactose 1-phosphate (R01092, EC 2.7.1.6). Catalysed by galactokinase: galk1 (117549773).
Step 3: alpha-D-Galactose 1-phosphate + UDP-glucose <=> UDP-alpha-D-galactose + D-Glucose 1-phosphate. UDP-glucose + alpha-D-Galactose 1-phosphate <=> D-Glucose 1-phosphate + UDP-alpha-D-galactose (R00955, EC 2.7.7.12). Catalysed by UDPglucose--hexose-1-phosphate uridylyltransferase: galt (117562705).
Step 4: UDP-alpha-D-galactose <=> UDP-glucose. UDP-glucose <=> UDP-alpha-D-galactose (R00291, EC 5.1.3.2). Catalysed by UDP-glucose 4-epimerase: gale (117549831).

Sulfoglycolipids biosynthesis, ceramide/1-alkyl-2-acylglycerol => sulfatide/seminolipid (module M00067, complete in this genome):
Step 1: N-Acylsphingosine <=> Galactosylceramide. UDP-alpha-D-galactose + N-Acylsphingosine <=> UDP + Galactosylceramide (R01500, EC 2.4.1.47). Catalysed by ceramide galactosyltransferase: ugt8 (117543403).
Step 2: Galactosylceramide <=> Sulfatide. 3'-Phosphoadenylyl sulfate + Galactosylceramide <=> Adenosine 3',5'-bisphosphate + Sulfatide (R04017, EC 2.8.2.11). Catalysed by galactosylceramide sulfotransferase: gal3st1a (117535775), gal3st1b (117541400), 117561293.
Step 3: New starting compound: 1-Alkyl-2-acylglycerol <=> Galactosyl-1-alkyl-2-acylglycerol. 1-Alkyl-2-acylglycerol + UDP-alpha-D-galactose <=> Galactosyl-1-alkyl-2-acylglycerol + UDP (R10804, EC 2.4.1.47). Catalysed by ceramide galactosyltransferase: ugt8.
Step 4: Galactosyl-1-alkyl-2-acylglycerol <=> Seminolipid. 3'-Phosphoadenylyl sulfate + Galactosyl-1-alkyl-2-acylglycerol <=> Adenosine 3',5'-bisphosphate + Seminolipid (R10805, EC 2.8.2.11). Catalysed by galactosylceramide sulfotransferase: gal3st1a, gal3st1b, 117561293.

Dermatan sulfate degradation (module M00076, complete in this genome):
Step 1: Dermatan sulfate <=> (GalNAc)2 (GlcA)1 (LIdoA)1 (S)3. Reaction R07820. No gene is listed for this step.
Step 2: (GalNAc)2 (GlcA)1 (LIdoA)1 (S)3 <=> (GalNAc)2 (GlcA)1 (LIdoA)1 (S)2. G13041 + H2O <=> G13042 + Sulfate (R07821, EC 3.1.6.13). Catalysed by iduronate 2-sulfatase: ids.
Step 3: (GalNAc)2 (GlcA)1 (LIdoA)1 (S)2 <=> (GalNAc)2 (GlcA)1 (S)2. G13042 + H2O <=> G12336 + L-Iduronic acid (R07822, EC 3.2.1.76). Catalysed by L-iduronidase: idua.
Step 4: (GalNAc)2 (GlcA)1 (S)2 <=> (GalNAc)2 (GlcA)1 (S)1. G12336 + H2O <=> G13043 + Sulfate (R07823, EC 3.1.6.12). Catalysed by arylsulfatase B: arsb (117561418).
Step 5: (GalNAc)2 (GlcA)1 (S)1 <=> DWA-2. G13043 + H2O <=> DWA-2 + N-Acetylgalactosamine (R07824, EC 3.2.1.35). Catalysed by hyaluronoglucosaminidase: 117535974, si:dkey-72l14.3 (117541985), hyal3 (117542063), hyal1 (117548033), hyal2a (117548042), hyal2b (117548180), 117562779, 117562780, hyal4 (117562781), hyal6 (117562786).

Fatty acid biosynthesis, initiation (module M00082, complete in this genome):
Step 1: Acetyl-CoA <=> Malonyl-CoA. ATP + Acetyl-CoA + HCO3- <=> ADP + Orthophosphate + Malonyl-CoA (R00742, EC 6.4.1.2). Catalysed by acetyl-CoA carboxylase / biotin carboxylase 2: acacb (117535765); acetyl-CoA carboxylase / biotin carboxylase 1: 117553010.
Step 2: Malonyl-CoA <=> Malonyl-[acyl-carrier protein]. Malonyl-CoA + Acyl-carrier protein <=> CoA + Malonyl-[acyl-carrier protein] (R01626, EC 2.3.1.39, 2.3.1.85). Catalysed by [acyl-carrier-protein] S-malonyltransferase: mcat (117559124); fatty acid synthase, animal type: fasn.
Step 3: From the substrate of step 1: Acetyl-CoA <=> Acetyl-[acyl-carrier protein]. Acetyl-CoA + Acyl-carrier protein <=> CoA + Acetyl-[acyl-carrier protein] (R01624, EC 2.3.1.85). Catalysed by fatty acid synthase, animal type: fasn.
Step 4: Acetyl-[acyl-carrier protein] + Malonyl-[acyl-carrier protein] <=> Acetoacetyl-[acp]. Reaction R04355 (fasn, oxsm), as in step 1 of module M00083.

Triacylglycerol biosynthesis (module M00089, complete in this genome):
Step 1: sn-Glycerol 3-phosphate <=> 1-Acyl-sn-glycerol 3-phosphate. sn-Glycerol 3-phosphate + Acyl-CoA <=> 1-Acyl-sn-glycerol 3-phosphate + CoA (R00851, EC 2.3.1.15). Catalysed by glycerol-3-phosphate O-acyltransferase 1/2: gpam (117543073), gpat2 (117560902); glycerol-3-phosphate O-acyltransferase 3/4: 117558118, agpat9l (117560243), 117561001.
Step 2: 1-Acyl-sn-glycerol 3-phosphate <=> Phosphatidate. Phosphatidate + CoA <=> 1-Acyl-sn-glycerol 3-phosphate + Acyl-CoA (R02241, EC 2.3.1.51). Catalysed by lysophosphatidate acyltransferase: agpat2 (117561462); lysocardiolipin and lysophospholipid acyltransferase: lclat1 (117550756); lysophospholipid acyltransferase 1/2: mboat1 (117541435), mboat2a (117549982); lysophosphatidic acid acyltransferase / lysophosphatidylinositol acyltransferase: agpat4 (117536825), agpat3 (117560122); lysophosphatidiate acyltransferase: agpat5 (117536768).
Step 3: Phosphatidate <=> 1,2-Diacyl-sn-glycerol. Phosphatidate + H2O <=> 1,2-Diacyl-sn-glycerol + Orthophosphate (R02239, EC 3.1.3.4). Catalysed by phospholipid phosphatase: plpp2a (117540521), 117545544, ppap2d (117548787), plpp2b (117550941), plpp1a (117554932), plpp3 (117555075), 117558555; phosphatidate phosphatase LPIN: zgc:123305 (117533409), si:ch73-21k16.1 (117538576), lpin2 (117541746), 117544680, 117556698.
Step 4: 1,2-Diacyl-sn-glycerol <=> Triacylglycerol. Triacylglycerol + CoA <=> 1,2-Diacyl-sn-glycerol + Acyl-CoA (R02251, EC 2.3.1.20). Catalysed by diacylglycerol O-acyltransferase 1: 117542601, dgat1b (117554072).

UDP-GlcNAc biosynthesis, eukaryotes, Fru-6P => UDP-GlcNAc (module M00892, complete in this genome):
Step 1: D-Fructose 6-phosphate <=> D-Glucosamine 6-phosphate. L-Glutamine + D-Fructose 6-phosphate <=> L-Glutamate + D-Glucosamine 6-phosphate (R00768, EC 2.6.1.16). Catalysed by glutamine---fructose-6-phosphate transaminase (isomerizing): gfpt2 (117555962), gfpt1 (117561071).
Step 2: D-Glucosamine 6-phosphate <=> N-Acetyl-D-glucosamine 6-phosphate. Acetyl-CoA + D-Glucosamine 6-phosphate <=> CoA + N-Acetyl-D-glucosamine 6-phosphate (R02058, EC 2.3.1.4). Catalysed by glucosamine-phosphate N-acetyltransferase: gnpnat1 (117556686).
Step 3: N-Acetyl-D-glucosamine 6-phosphate <=> N-Acetyl-alpha-D-glucosamine 1-phosphate (R08193, EC 5.4.2.3). Catalysed by phosphoacetylglucosamine mutase: pgm3 (117538524).
Step 4: N-Acetyl-alpha-D-glucosamine 1-phosphate <=> UDP-N-acetyl-alpha-D-glucosamine. UTP + N-Acetyl-alpha-D-glucosamine 1-phosphate <=> Diphosphate + UDP-N-acetyl-alpha-D-glucosamine (R00416, EC 2.7.7.23). Catalysed by UDP-N-acetylglucosamine/UDP-N-acetylgalactosamine diphosphorylase: uap1l1 (117547292), uap1 (117555220).

Proline metabolism (module M00972, complete in this genome):
Step 1: L-Ornithine <=> L-Glutamate 5-semialdehyde. L-Ornithine + 2-Oxoglutarate <=> L-Glutamate 5-semialdehyde + L-Glutamate (R00667, EC 2.6.1.13). Catalysed by ornithine--oxo-acid transaminase: oat (117543808).
Step 2: L-Glutamate 5-semialdehyde <=> (S)-1-Pyrroline-5-carboxylate. L-Glutamate 5-semialdehyde <=> (S)-1-Pyrroline-5-carboxylate + H2O (R03314). Non-enzymatic.
Step 3: (S)-1-Pyrroline-5-carboxylate <=> L-Proline. L-Proline + NAD+ <=> (S)-1-Pyrroline-5-carboxylate + NADH + H+ (R01248, EC 1.5.1.2). Catalysed by pyrroline-5-carboxylate reductase: pycr1a (117548540), pycr3 (117560516), pycr1b (117561776). Alternatively: L-Proline + NADP+ <=> (S)-1-Pyrroline-5-carboxylate + NADPH + H+ (R01251, EC 1.5.1.2). Catalysed by pyrroline-5-carboxylate reductase: pycr1a, pycr3, pycr1b.
Step 4: L-Proline <=> (S)-1-Pyrroline-5-carboxylate. L-Proline + Quinone <=> (S)-1-Pyrroline-5-carboxylate + Hydroquinone (R01253, EC 1.5.5.2). Catalysed by proline dehydrogenase: prodha (117541401), prodhb (117552041).

GPI-anchor remodeling (module M00983, complete in this genome):
Step 1: C22970 <=> C22971. C22970 + H2O <=> C22971 + Hexadecanoic acid (R13398, EC 3.-.-.-). Catalysed by GPI inositol-deacylase: pgap1 (117536980).
Step 2: C22971 <=> C22963. C22971 + H2O <=> C22963 + Ethanolamine phosphate (R13399, EC 3.1.-.-). Catalysed by ethanolamine phosphate phosphodiesterase: mppe1 (117540863).
Step 3: C22963 <=> C22964. C22963 + H2O <=> C22964 + Unsaturated fatty acid (R13394, EC 3.1.1.-). Catalysed by post-GPI attachment to proteins factor 3: pgap3 (117545017).
Step 4: C22964 <=> C22965. C22964 + Stearoyl-CoA <=> C22965 + CoA (R13396, EC 2.3.1.-). Catalysed by post-GPI attachment to proteins factor 2: pgap2 (117540490).

Serine biosynthesis, glycerate-3P => serine (module M00020, complete in this genome):
Step 1: 3-Phospho-D-glycerate <=> 3-Phosphonooxypyruvate. 3-Phospho-D-glycerate + NAD+ <=> 3-Phosphonooxypyruvate + NADH + H+ (R01513, EC 1.1.1.95). Catalysed by D-3-phosphoglycerate dehydrogenase / 2-oxoglutarate reductase: phgdh (117544295).
Step 2: 3-Phosphonooxypyruvate <=> O-Phospho-L-serine. O-Phospho-L-serine + 2-Oxoglutarate <=> 3-Phosphonooxypyruvate + L-Glutamate (R04173, EC 2.6.1.52). Catalysed by phosphoserine aminotransferase: psat1 (117560939).
Step 3: O-Phospho-L-serine <=> L-Serine. O-Phospho-L-serine + H2O <=> L-Serine + Orthophosphate (R00582, EC 3.1.3.3). Catalysed by phosphoserine phosphatase: psph (117552206).

GABA (gamma-Aminobutyrate) shunt (module M00027, complete in this genome):
Step 1: L-Glutamate <=> 4-Aminobutanoate. L-Glutamate <=> 4-Aminobutanoate + CO2 (R00261, EC 4.1.1.15). Catalysed by glutamate decarboxylase: 117544348, gad2 (117544743), zgc:163121 (117550324), 117556638.
Step 2: 4-Aminobutanoate <=> Succinate semialdehyde. 4-Aminobutanoate + 2-Oxoglutarate <=> Succinate semialdehyde + L-Glutamate (R01648, EC 2.6.1.19). Catalysed by 4-aminobutyrate aminotransferase / (S)-3-amino-2-methylpropionate transaminase: abat (117551486).
Step 3: Succinate semialdehyde <=> Succinate. Succinate semialdehyde + NAD+ + H2O <=> Succinate + NADH + H+ (R00713, EC 1.2.1.24). Catalysed by succinate-semialdehyde dehydrogenase: aldh5a1 (117536512).

C10-C20 isoprenoid biosynthesis, non-plant eukaryotes (module M00367, complete in this genome):
Step 1: Dimethylallyl diphosphate + Isopentenyl diphosphate <=> Geranyl diphosphate. Dimethylallyl diphosphate + Isopentenyl diphosphate <=> Diphosphate + Geranyl diphosphate (R01658, EC 2.5.1.1). Catalysed by farnesyl diphosphate synthase: fdps (117540994); geranylgeranyl diphosphate synthase, type III: ggps1 (117553390).
Step 2: Geranyl diphosphate + Isopentenyl diphosphate <=> trans,trans-Farnesyl diphosphate. Geranyl diphosphate + Isopentenyl diphosphate <=> Diphosphate + trans,trans-Farnesyl diphosphate (R02003, EC 2.5.1.10). Catalysed by farnesyl diphosphate synthase: fdps; geranylgeranyl diphosphate synthase, type III: ggps1.
Step 3: trans,trans-Farnesyl diphosphate + Isopentenyl diphosphate <=> Geranylgeranyl diphosphate. trans,trans-Farnesyl diphosphate + Isopentenyl diphosphate <=> Diphosphate + Geranylgeranyl diphosphate (R02061, EC 2.5.1.29). Catalysed by geranylgeranyl diphosphate synthase, type III: ggps1.

Inositol phosphate metabolism, Ins(1,3,4)P3 => phytate (module M00132, complete in this genome):
Step 1: 1D-myo-Inositol 1,3,4-trisphosphate <=> 1D-myo-Inositol 1,3,4,6-tetrakisphosphate. ATP + 1D-myo-Inositol 1,3,4-trisphosphate <=> ADP + 1D-myo-Inositol 1,3,4,6-tetrakisphosphate (R03429, EC 2.7.1.159). Catalysed by inositol-1,3,4-trisphosphate 5/6-kinase / inositol-tetrakisphosphate 1-kinase: itpk1b (117550030).
Step 2: 1D-myo-Inositol 1,3,4,6-tetrakisphosphate <=> 1D-myo-Inositol 1,3,4,5,6-pentakisphosphate. ATP + 1D-myo-Inositol 1,3,4,6-tetrakisphosphate <=> ADP + 1D-myo-Inositol 1,3,4,5,6-pentakisphosphate (R03478, EC 2.7.1.140). Catalysed by inositol-polyphosphate multikinase: ipmkb (117560318).
Step 3: 1D-myo-Inositol 1,3,4,5,6-pentakisphosphate <=> Phytic acid. Phytic acid + ADP <=> 1D-myo-Inositol 1,3,4,5,6-pentakisphosphate + ATP (R05202, EC 2.7.1.158). Catalysed by inositol-pentakisphosphate 2-kinase: ippk (117537187).

Glycosaminoglycan biosynthesis, chondroitin sulfate backbone (module M00058, complete in this genome):
Step 1: (Gal)2 (GlcA)1 (Xyl)1 (Ser)1 <=> (Gal)2 (GalNAc)1 (GlcA)1 (Xyl)1 (Ser)1. UDP-N-acetyl-D-galactosamine + G00157 <=> UDP + G00158 (R05929, EC 2.4.1.174). Catalysed by chondroitin sulfate N-acetylgalactosaminyltransferase 1/2: csgalnact2 (117552366), 117558653.
Step 2: (Gal)2 (GalNAc)1 (GlcA)1 (Xyl)1 (Ser)1 <=> (Gal)2 (GalNAc)1 (GlcA)2 (Xyl)1 (Ser)1. UDP-D-glucuronate + G00158 <=> UDP + G00159 (R05931, EC 2.4.1.226). Catalysed by chondroitin polymerizing factor: chpfa (117560119); chondroitin polymerizing factor 2: chpf2 (117544688); chondroitin sulfate synthase: chsy3 (117532983).
Step 3: (Gal)2 (GalNAc)1 (GlcA)2 (Xyl)1 (Ser)1 <=> (Gal)2 (GalNAc)2 (GlcA)2 (Xyl)1 (Ser)1. UDP-N-acetyl-D-galactosamine + G00159 <=> UDP + G00160 (R05932, EC 2.4.1.175). Catalysed by chondroitin polymerizing factor: chpfa; chondroitin sulfate synthase: chsy3.

Glycosaminoglycan biosynthesis, heparan sulfate backbone (module M00059, complete in this genome):
Step 1: (Gal)2 (GlcA)1 (Xyl)1 (Ser)1 <=> (Gal)2 (GlcA)1 (GlcNAc)1 (Xyl)1 (Ser)1. UDP-N-acetyl-D-glucosamine + G00157 <=> UDP + G00162 (R05930, EC 2.4.1.223). Catalysed by alpha-1,4-N-acetylglucosaminyltransferase EXTL2: extl2 (117552579); alpha-1,4-N-acetylglucosaminyltransferase EXTL3: extl3 (117548851).
Step 2: (Gal)2 (GlcA)1 (GlcNAc)1 (Xyl)1 (Ser)1 <=> (Gal)2 (GlcA)2 (GlcNAc)1 (Xyl)1 (Ser)1. UDP-D-glucuronate + G00162 <=> UDP + G00163 (R05935, EC 2.4.1.225). Catalysed by glucuronyl/N-acetylglucosaminyl transferase EXT2: ext2 (117547083).
Step 3: (Gal)2 (GlcA)2 (GlcNAc)1 (Xyl)1 (Ser)1 <=> (Gal)2 (GlcA)2 (GlcNAc)2 (Xyl)1 (Ser)1. UDP-N-acetyl-D-glucosamine + G00163 <=> UDP + G00164 (R05936, EC 2.4.1.224). Catalysed by alpha-1,4-N-acetylglucosaminyltransferase EXTL3: extl3.

Creatine pathway (module M00047, complete in this genome):
Step 1: L-Arginine <=> Guanidinoacetate. L-Arginine + Glycine <=> L-Ornithine + Guanidinoacetate (R00565, EC 2.1.4.1). Catalysed by glycine amidinotransferase: gatm (117549219).
Step 2: Guanidinoacetate <=> Creatine. S-Adenosyl-L-methionine + Guanidinoacetate <=> S-Adenosyl-L-homocysteine + Creatine (R01883, EC 2.1.1.2). Catalysed by guanidinoacetate N-methyltransferase: gamt (117544219).
Step 3: Creatine <=> Phosphocreatine. ATP + Creatine <=> ADP + Phosphocreatine (R01881, EC 2.7.3.2). Catalysed by creatine kinase: ckmt2a (117551292), zgc:172076 (117553435), 117557481, ckba (117558866), 117559939; creatine kinase M-type: ckma (117553012), ckmb (117555604).
Step 4: Phosphocreatine <=> Creatinine. Phosphocreatine <=> Creatinine + Orthophosphate (R07420). Non-enzymatic.

Proline biosynthesis, glutamate => proline (module M00015, complete in this genome):
Step 1: L-Glutamate <=> L-Glutamyl 5-phosphate. ATP + L-Glutamate <=> ADP + L-Glutamyl 5-phosphate (R00239, EC 2.7.2.11). Catalysed by delta-1-pyrroline-5-carboxylate synthetase: aldh18a1 (117543129), 117562661.
Step 2: L-Glutamyl 5-phosphate <=> L-Glutamate 5-semialdehyde. L-Glutamate 5-semialdehyde + Orthophosphate + NADP+ <=> L-Glutamyl 5-phosphate + NADPH + H+ (R03313, EC 1.2.1.41). Catalysed by delta-1-pyrroline-5-carboxylate synthetase: aldh18a1, 117562661.
Step 3: L-Glutamate 5-semialdehyde <=> (S)-1-Pyrroline-5-carboxylate. L-Glutamate 5-semialdehyde <=> (S)-1-Pyrroline-5-carboxylate + H2O (R03314). Non-enzymatic.
Step 4: (S)-1-Pyrroline-5-carboxylate <=> L-Proline. Reaction R01251 (pycr1a, pycr3, pycr1b), as in step 3 of module M00972.

Acylglycerol degradation (module M00098, complete in this genome):
Step 1: Triacylglycerol <=> 1,2-Diacyl-sn-glycerol. Triacylglycerol + H2O <=> 1,2-Diacyl-sn-glycerol + Fatty acid (R02250, EC 3.1.1.3). Catalysed by bile salt-stimulated lipase: 117536914, 117538300, 117539965, 117539966, 117539973, 117539974, cel.2 (117539978); patatin-like phospholipase domain-containing protein 3: pnpla3 (117547135); pancreatic lipase-related protein 1: 117552598; patatin-like phospholipase domain-containing protein 2: pnpla2 (117538853), 117542092; hepatic triacylglycerol lipase: lipca (117533266); endothelial lipase: lipg (117561177).
